Purine metabolism - Prochlorococcus marinus NATL2A
KEGG pathway pmn00230
Organism: Prochlorococcus marinus NATL2A (Prokaryotes > Bacteria > Cyanobacteriota > Prochlorococcus)
Projected from a reference pathway through KEGG orthologs, so not all of it need apply to this organism.
Class: Metabolism > Nucleotide metabolism

De novo purine biosynthesis, PRPP + glutamine => IMP (module M00048, complete in this genome)
1) 5-Phospho-alpha-D-ribose 1-diphosphate + L-Glutamine => 5-Phosphoribosylamine. 5-Phosphoribosylamine + Diphosphate + L-Glutamate <=> L-Glutamine + 5-Phospho-alpha-D-ribose 1-diphosphate + H2O (R01072, EC 2.4.2.14). Catalysed by amidophosphoribosyltransferase: PMN2A_1331.
2) 5-Phosphoribosylamine => 5'-Phosphoribosylglycinamide. ATP + 5-Phosphoribosylamine + Glycine <=> ADP + Orthophosphate + 5'-Phosphoribosylglycinamide (R04144, EC 6.3.4.13). Catalysed by phosphoribosylamine---glycine ligase: PMN2A_0911.
3) 5'-Phosphoribosylglycinamide => 5'-Phosphoribosyl-N-formylglycinamide. 10-Formyltetrahydrofolate + 5'-Phosphoribosylglycinamide <=> Tetrahydrofolate + 5'-Phosphoribosyl-N-formylglycinamide (R04325, EC 2.1.2.2). Catalysed by phosphoribosylglycinamide formyltransferase 1: PMN2A_0319, PMN2A_0821. Alternatively: Formate + ATP + 5'-Phosphoribosylglycinamide <=> ADP + Orthophosphate + 5'-Phosphoribosyl-N-formylglycinamide (R06974, EC 6.3.1.21). Catalysed by phosphoribosylglycinamide formyltransferase 2: PMN2A_0503.
4) 5'-Phosphoribosyl-N-formylglycinamide => 2-(Formamido)-N1-(5'-phosphoribosyl)acetamidine. ATP + 5'-Phosphoribosyl-N-formylglycinamide + L-Glutamine + H2O <=> ADP + Orthophosphate + 2-(Formamido)-N1-(5'-phosphoribosyl)acetamidine + L-Glutamate (R04463, EC 6.3.5.3). Catalysed by phosphoribosylformylglycinamidine synthase subunit PurS: PMN2A_0186; phosphoribosylformylglycinamidine synthase subunit PurQ / glutaminase: PMN2A_0187; phosphoribosylformylglycinamidine synthase subunit PurL: PMN2A_1330.
5) 2-(Formamido)-N1-(5'-phosphoribosyl)acetamidine => Aminoimidazole ribotide. ATP + 2-(Formamido)-N1-(5'-phosphoribosyl)acetamidine <=> ADP + Orthophosphate + Aminoimidazole ribotide (R04208, EC 6.3.3.1). Catalysed by phosphoribosylformylglycinamidine cyclo-ligase: PMN2A_1164.
6) Aminoimidazole ribotide => 5-Carboxyamino-1-(5-phospho-D-ribosyl)imidazole. ATP + Aminoimidazole ribotide + HCO3- <=> ADP + Orthophosphate + 5-Carboxyamino-1-(5-phospho-D-ribosyl)imidazole (R07404, EC 6.3.4.18). Catalysed by 5-(carboxyamino)imidazole ribonucleotide synthase: PMN2A_0117.
7) 5-Carboxyamino-1-(5-phospho-D-ribosyl)imidazole <=> 1-(5-Phospho-D-ribosyl)-5-amino-4-imidazolecarboxylate (R07405, EC 5.4.99.18). Catalysed by 5-(carboxyamino)imidazole ribonucleotide mutase: PMN2A_1534.
8) 1-(5-Phospho-D-ribosyl)-5-amino-4-imidazolecarboxylate <=> 1-(5'-Phosphoribosyl)-5-amino-4-(N-succinocarboxamide)-imidazole. ATP + 1-(5-Phospho-D-ribosyl)-5-amino-4-imidazolecarboxylate + L-Aspartate <=> ADP + Orthophosphate + 1-(5'-Phosphoribosyl)-5-amino-4-(N-succinocarboxamide)-imidazole (R04591, EC 6.3.2.6). Catalysed by phosphoribosylaminoimidazole-succinocarboxamide synthase: PMN2A_0910.
9) 1-(5'-Phosphoribosyl)-5-amino-4-(N-succinocarboxamide)-imidazole <=> 1-(5'-Phosphoribosyl)-5-amino-4-imidazolecarboxamide. 1-(5'-Phosphoribosyl)-5-amino-4-(N-succinocarboxamide)-imidazole <=> Fumarate + 1-(5'-Phosphoribosyl)-5-amino-4-imidazolecarboxamide (R04559, EC 4.3.2.2). Catalysed by adenylosuccinate lyase: PMN2A_0996.
10) 1-(5'-Phosphoribosyl)-5-amino-4-imidazolecarboxamide => 1-(5'-Phosphoribosyl)-5-formamido-4-imidazolecarboxamide. 10-Formyltetrahydrofolate + 1-(5'-Phosphoribosyl)-5-amino-4-imidazolecarboxamide <=> Tetrahydrofolate + 1-(5'-Phosphoribosyl)-5-formamido-4-imidazolecarboxamide (R04560, EC 2.1.2.3). Catalysed by phosphoribosylaminoimidazolecarboxamide formyltransferase / IMP cyclohydrolase: PMN2A_1632.
11) 1-(5'-Phosphoribosyl)-5-formamido-4-imidazolecarboxamide <=> IMP. IMP + H2O <=> 1-(5'-Phosphoribosyl)-5-formamido-4-imidazolecarboxamide (R01127, EC 3.5.4.10). Catalysed by phosphoribosylaminoimidazolecarboxamide formyltransferase / IMP cyclohydrolase: PMN2A_1632.

Guanine ribonucleotide biosynthesis, IMP => GDP,GTP (module M00050, complete in this genome)
1) IMP => Xanthosine 5'-phosphate. IMP + NAD+ + H2O <=> Xanthosine 5'-phosphate + NADH + H+ (R01130, EC 1.1.1.205). Catalysed by IMP dehydrogenase: PMN2A_0690.
2) Xanthosine 5'-phosphate => GMP. ATP + Xanthosine 5'-phosphate + Ammonia <=> AMP + Diphosphate + GMP (R01230, EC 6.3.5.2). Catalysed by GMP synthase (glutamine-hydrolysing): PMN2A_1363. Alternatively: ATP + Xanthosine 5'-phosphate + L-Glutamine + H2O <=> AMP + Diphosphate + GMP + L-Glutamate (R01231, EC 6.3.5.2). Catalysed by GMP synthase (glutamine-hydrolysing): PMN2A_1363.
3) GMP <=> GDP. ATP + GMP <=> ADP + GDP (R00332, EC 2.7.4.8). Catalysed by guanylate kinase: PMN2A_1799.
4) GDP <=> GTP. ATP + GDP <=> ADP + GTP (R00330, EC 2.7.4.6). Catalysed by nucleoside-diphosphate kinase: PMN2A_1379.

Adenine ribonucleotide biosynthesis, IMP => ADP,ATP (module M00049, complete in this genome)
1) IMP => N6-(1,2-Dicarboxyethyl)-AMP. GTP + IMP + L-Aspartate <=> GDP + Orthophosphate + N6-(1,2-Dicarboxyethyl)-AMP (R01135, EC 6.3.4.4). Catalysed by adenylosuccinate synthase: PMN2A_1839.
2) N6-(1,2-Dicarboxyethyl)-AMP => AMP. N6-(1,2-Dicarboxyethyl)-AMP <=> Fumarate + AMP (R01083, EC 4.3.2.2). Catalysed by adenylosuccinate lyase: PMN2A_0996.
3) AMP <=> ADP. ATP + AMP <=> 2 ADP (R00127, EC 2.7.4.3). Catalysed by adenylate kinase: PMN2A_1110.
4) ADP <=> ATP. ATP + NDP <=> ADP + Nucleoside triphosphate (R00331, EC 2.7.4.6). Catalysed by nucleoside-diphosphate kinase: PMN2A_1379.

Further reactions
- IMP => Inosine. IMP + H2O <=> Inosine + Orthophosphate (R01126, EC 3.1.3.5). Catalysed by 5'/3'-nucleotidase: PMN2A_0837.
- AMP => Adenosine. AMP + H2O <=> Adenosine + Orthophosphate (R00183, EC 3.1.3.5). Catalysed by 5'/3'-nucleotidase: PMN2A_0837.
- GMP => Guanosine. GMP + H2O <=> Guanosine + Orthophosphate (R01227, EC 3.1.3.5). Catalysed by 5'/3'-nucleotidase: PMN2A_0837.
- D-Ribose 5-phosphate => 5-Phospho-alpha-D-ribose 1-diphosphate. ATP + D-Ribose 5-phosphate <=> AMP + 5-Phospho-alpha-D-ribose 1-diphosphate (R01049, EC 2.7.6.1). Catalysed by ribose-phosphate pyrophosphokinase: PMN2A_0670.
- 1-(5'-Phosphoribosyl)-5-amino-4-imidazolecarboxamide <=> 5-Amino-4-imidazolecarboxyamide. 1-(5'-Phosphoribosyl)-5-amino-4-imidazolecarboxamide + Diphosphate <=> 5-Amino-4-imidazolecarboxyamide + 5-Phospho-alpha-D-ribose 1-diphosphate (R04378, EC 2.4.2.7). Catalysed by adenine phosphoribosyltransferase: PMN2A_0375.
- dAMP <=> dADP. ATP + dAMP <=> ADP + dADP (R01547, EC 2.7.4.3). Catalysed by adenylate kinase: PMN2A_1110.
- dADP <=> dATP. ATP + dADP <=> ADP + dATP (R01137, EC 2.7.4.6). Catalysed by nucleoside-diphosphate kinase: PMN2A_1379.
- dAMP <=> Deoxyadenosine. dAMP + H2O <=> Deoxyadenosine + Orthophosphate (R02088, EC 3.1.3.5). Catalysed by 5'/3'-nucleotidase: PMN2A_0837.
- AMP <=> Adenine. AMP + Diphosphate <=> Adenine + 5-Phospho-alpha-D-ribose 1-diphosphate (R00190, EC 2.4.2.7). Catalysed by adenine phosphoribosyltransferase: PMN2A_0375.
- Xanthosine 5'-phosphate => Xanthosine. Xanthosine 5'-phosphate + H2O <=> Xanthosine + Orthophosphate (R02719, EC 3.1.3.5). Catalysed by 5'/3'-nucleotidase: PMN2A_0837.
- Urea => HCO3- + Ammonia. Urea + 2 H2O <=> HCO3- + 2 Ammonia (R13420, EC 3.5.1.5). Catalysed by urease subunit alpha: PMN2A_1055; urease subunit beta: PMN2A_1054; urease subunit gamma: PMN2A_1053.
- ADP => P1,P4-Bis(5'-adenosyl)tetraphosphate. ADP + ATP <=> Orthophosphate + P1,P4-Bis(5'-adenosyl)tetraphosphate (R00126, EC 2.7.7.53). Catalysed by sulfate adenylyltransferase (ADP) / ATP adenylyltransferase: PMN2A_0335.
- ATP => 3',5'-Cyclic AMP. ATP <=> 3',5'-Cyclic AMP + Diphosphate (R00089, EC 4.6.1.1). Catalysed by adenylate cyclase: PMN2A_1522.
- ATP => dATP. dATP + Thioredoxin disulfide + H2O <=> ATP + Thioredoxin (R02014, EC 1.17.4.2). Catalysed by ribonucleotide reductase, class II: PMN2A_0093.
- dGDP <=> dGTP. ATP + dGDP <=> ADP + dGTP (R01857, EC 2.7.4.6). Catalysed by nucleoside-diphosphate kinase: PMN2A_1379.
- dGTP => dGMP. dGTP + H2O <=> dGMP + Diphosphate (R01855, EC 3.6.1.-). Catalysed by XTP/dITP diphosphohydrolase: PMN2A_1645.
- dGMP <=> Deoxyguanosine. dGMP + H2O <=> Deoxyguanosine + Orthophosphate (R01968, EC 3.1.3.5). Catalysed by 5'/3'-nucleotidase: PMN2A_0837.
- dGMP <=> dGDP. ATP + dGMP <=> ADP + dGDP (R02090, EC 2.7.4.8). Catalysed by guanylate kinase: PMN2A_1799.
- N6-Succino-2-amino-2'-deoxyadenylate => dZMP. N6-Succino-2-amino-2'-deoxyadenylate <=> dZMP + Fumarate (R12851, EC 4.3.2.2). Catalysed by adenylosuccinate lyase: PMN2A_0996.
- dZMP => dZDP. dZMP + ATP <=> dZDP + ADP (R12852, EC 2.7.4.8). Catalysed by guanylate kinase: PMN2A_1799.
- dZDP => dZTP. dZDP + ATP <=> dZTP + ADP (R12853, EC 2.7.4.6). Catalysed by nucleoside-diphosphate kinase: PMN2A_1379.
- GTP => Guanosine 3'-diphosphate 5'-triphosphate. ATP + GTP <=> AMP + Guanosine 3'-diphosphate 5'-triphosphate (R00429, EC 2.7.6.5). Catalysed by GTP diphosphokinase / guanosine-3',5'-bis(diphosphate) 3'-diphosphatase: PMN2A_1558.
- Guanosine 3'-diphosphate 5'-triphosphate <=> Guanosine 3',5'-bis(diphosphate). Guanosine 3'-diphosphate 5'-triphosphate + H2O <=> Guanosine 3',5'-bis(diphosphate) + Orthophosphate (R03409, EC 3.6.1.11, 3.6.1.40). Catalysed by exopolyphosphatase / guanosine-5'-triphosphate,3'-diphosphate pyrophosphatase: PMN2A_1789.
- Guanosine 3',5'-bis(diphosphate) <=> GDP. Guanosine 3',5'-bis(diphosphate) + H2O <=> GDP + Diphosphate (R00336, EC 3.1.7.2). Catalysed by GTP diphosphokinase / guanosine-3',5'-bis(diphosphate) 3'-diphosphatase: PMN2A_1558.
- GTP => 3',5'-Cyclic GMP. GTP <=> 3',5'-Cyclic GMP + Diphosphate (R00434, EC 4.6.1.1). Catalysed by adenylate cyclase: PMN2A_1522.
- GTP => dGTP. dGTP + Thioredoxin disulfide + H2O <=> GTP + Thioredoxin (R02020, EC 1.17.4.2). Catalysed by ribonucleotide reductase, class II: PMN2A_0093.
- IDP <=> ITP. ATP + IDP <=> ADP + ITP (R00722, EC 2.7.4.6). Catalysed by nucleoside-diphosphate kinase: PMN2A_1379.
- ITP => IMP. ITP + H2O <=> IMP + Diphosphate (R00720, EC 3.6.1.66). Catalysed by XTP/dITP diphosphohydrolase: PMN2A_1645.
- ADP-ribose => D-Ribose 5-phosphate. ADP-ribose + H2O <=> AMP + D-Ribose 5-phosphate (R01054, EC 3.6.1.13, 3.6.1.-). Catalysed by ADP-ribose diphosphatase: PMN2A_1652.
- alpha-D-Ribose 1-phosphate <=> D-Ribose 5-phosphate (R01057, EC 5.4.2.2). Catalysed by phosphoglucomutase: PMN2A_1440.
- XTP => Xanthosine 5'-phosphate. XTP + H2O <=> Xanthosine 5'-phosphate + Diphosphate (R02720, EC 3.6.1.66). Catalysed by XTP/dITP diphosphohydrolase: PMN2A_1645.
- dIDP <=> dITP. ATP + dIDP <=> ADP + dITP (R03530, EC 2.7.4.6). Catalysed by nucleoside-diphosphate kinase: PMN2A_1379.
- dITP => 2'-Deoxyinosine 5'-phosphate. dITP + H2O <=> 2'-Deoxyinosine 5'-phosphate + Diphosphate (R03531, EC 3.6.1.66). Catalysed by XTP/dITP diphosphohydrolase: PMN2A_1645.
- 3'-AMP => Adenosine. 3'-AMP + H2O <=> Adenosine + Orthophosphate (R01562, EC 3.1.3.6). Catalysed by 5'/3'-nucleotidase: PMN2A_0837.
- Guanosine 3'-phosphate => Guanosine. Guanosine 3'-phosphate + H2O <=> Guanosine + Orthophosphate (R02148, EC 3.1.3.6). Catalysed by 5'/3'-nucleotidase: PMN2A_0837.
- Sulfate => Adenylyl sulfate. ATP + Sulfate <=> Diphosphate + Adenylyl sulfate (R00529, EC 2.7.7.4). Catalysed by sulfate adenylyltransferase: PMN2A_1596.
- Adenylyl sulfate => 3'-Phosphoadenylyl sulfate. ATP + Adenylyl sulfate <=> ADP + 3'-Phosphoadenylyl sulfate (R00509, EC 2.7.1.25). Catalysed by adenylylsulfate kinase: PMN2A_1533.
- Adenylyl sulfate => P1,P4-Bis(5'-adenosyl)tetraphosphate. Adenylyl sulfate + ATP <=> Sulfate + P1,P4-Bis(5'-adenosyl)tetraphosphate (R01618, EC 2.7.7.53). Catalysed by sulfate adenylyltransferase (ADP) / ATP adenylyltransferase: PMN2A_0335.

Modules complete in this genome
- De novo purine biosynthesis, PRPP + glutamine => IMP (M00048)
- Adenine ribonucleotide biosynthesis, IMP => ADP,ATP (M00049)
- Guanine ribonucleotide biosynthesis, IMP => GDP,GTP (M00050)
- PRPP biosynthesis, ribose-5P => PRPP (M00005)
